Path2Models BMID000000141397: Porphyrin and chlorophyll metabolism
Organism: Syntrophothermus lipocalidus (strain DSM 12680 / TGB-C1)
53 reactions and 63 genes.
The model assigns no subsystems; reactions are grouped by the KEGG pathway of their KEGG reaction, so a group may be only a fragment of its pathway. Arrows are two-way because the pipeline did not curate directions.

1. Uroporphyrinogen I carboxy-lyase, EC 4.1.1.37
   4 H(+) + uroporphyrinogen I ⇌ 4 CO(2) + coproporphyrinogen I  (intracellular)
   Genes: Slip_0318 or Slip_1697 or MetaCyc_GHUR_330_MONOMER or MetaCyc_GHUR_1736_MONOMER
   KEGG R04972

2. coproporphyrinogen-III:S-adenosyl-L-methionine oxidoreductase(decarboxylating), EC 1.3.99.22
   2 CO(2) + 2 5'-deoxyadenosine + protoporphyrinogen(2-) + 2 L-methionine zwitterion ⇌ 2 S-adenosyl-L-methionine + coproporphyrinogen III(4-)  (intracellular)
   Genes: Slip_0773 or Slip_1654 or MetaCyc_GHUR_1690_MONOMER or MetaCyc_GHUR_791_MONOMER
   KEGG R06895

3. S-adenosyl-L-methionine:uroporphyrin-III C-methyltransferase, EC 2.1.1.107
   H(+) + 2 S-adenosyl-L-homocysteine + dihydrosirohydrochlorin ⇌ 2 S-adenosyl-L-methionine + uroporphyrinogen III(8-)  (intracellular)
   Genes: Slip_1426
   KEGG R03194

4. S-adenosyl-L-methionine:cobalt-factor-II C20-methyltransferase, EC 2.1.1.151
   H(+) + S-adenosyl-L-homocysteine + cobalt-factor III ⇌ S-adenosyl-L-methionine + cobalt-sirohydrochlorin  (intracellular)
   Genes: Slip_0927
   KEGG R05808

5. R05809, EC 2.1.1.131
   S-adenosyl-L-homocysteine + cobalt-precorrin 4 ⇌ S-adenosyl-L-methionine + cobalt-precorrin 3  (intracellular)
   Genes: Slip_0921
   KEGG R05809

6. cobalt-precorrin-4 methyltransferase, EC 2.1.1.133
   H(+) + S-adenosyl-L-homocysteine + cobalt-precorrin 5 ⇌ S-adenosyl-L-methionine + cobalt-precorrin 4  (intracellular)
   Genes: Slip_0923
   KEGG R05810

7. S-adenosyl-L-methionine:precorrin-4 C20-methyltransferase, EC 2.1.1.130
   H(+) + precorrin-3A(7-) + S-adenosyl-L-homocysteine ⇌ S-adenosyl-L-methionine + dihydrosirohydrochlorin  (intracellular)
   Genes: Slip_0927
   KEGG R03948

8. S-adenosyl-L-methionine:precorrin-3B C17-methyltransferase, EC 2.1.1.131
   2 H(+) + precorrin-4(8-) + S-adenosyl-L-homocysteine ⇌ precorrin-3B(7-) + S-adenosyl-L-methionine  (intracellular)
   Genes: Slip_0921
   KEGG R05180

9. S-adenosyl-L-methionine:precorrin-4 C11 methyltransferase, EC 2.1.1.133
   H(+) + precorrin-5(8-) + S-adenosyl-L-homocysteine ⇌ precorrin-4(8-) + S-adenosyl-L-methionine  (intracellular)
   Genes: Slip_0923 or MetaCyc_GHUR_942_MONOMER
   KEGG R05181

10. S-adenosyl-L-methionine:cobalt-precorrin-5B (C1)-methyltransferase, EC 2.1.1.195
   2 H(+) + S-adenosyl-L-homocysteine + cobalt-precorrin-6A ⇌ S-adenosyl-L-methionine + Cobalt-precorrin 5B  (intracellular)
   Genes: Slip_0925
   KEGG R07773

11. cobalt-precorrin 5A acylhydrolase, EC 3.7.1.12
   H(+) + acetaldehyde + Cobalt-precorrin 5B ⇌ 2 H(+) + H2O + cobalt-precorrin 5  (intracellular)
   Genes: Slip_0922
   KEGG R07772

12. S-adenosyl-L-methionine:magnesium-protoporphyrin-IX O-methyltransferase, EC 2.1.1.11
   S-adenosyl-L-homocysteine + magnesium-protoporphyrin IX 13-monomethyl ester ⇌ S-adenosyl-L-methionine + Mg-protoporphyrin  (intracellular)
   KEGG R04237

13. Magnesium-protoporphyrin IX chelatase, EC 6.6.1.1
   H2O + ATP + Mg(2+) + Protoporphyrin ⇌ 3 H(+) + ADP + phosphate + Mg-protoporphyrin  (intracellular)
   Genes: Slip_2058 or Slip_2059 or Slip_2093 or MetaCyc_GHUR_957_MONOMER or MetaCyc_GHUR_1138_MONOMER or MetaCyc_GHUR_2106_MONOMER or MetaCyc_GHUR_2140_MONOMER
   KEGG R03877

14. S-Adenosyl-L-methionine:uroporphyrin-III C-methyltransferase, EC 1.3.1.76, 2.1.1.107
   H(+) + NADH(2-) + sirohydrochlorin ⇌ NAD(+) + dihydrosirohydrochlorin  (intracellular)
   Genes: Slip_1429
   KEGG R03947

15. sirohydrochlorin cobalt-lyase, EC 4.99.1.3
   H(+) + cobalt-sirohydrochlorin ⇌ Co(2+) + sirohydrochlorin  (intracellular)
   Genes: Slip_0928 or MetaCyc_GHUR_947_MONOMER
   KEGG R05807

16. hydrogenobyrinic-acid-a,c-diamide:cobalt cobalt-ligase (ADP-forming), EC 6.6.1.2
   H2O + ATP + Co(2+) + hydrogenobyrinate a,c-diamide ⇌ 3 H(+) + ADP + phosphate + cob(II)yrinic acid a,c diamide(4-)  (intracellular)
   KEGG R05227

17. cobyrinate:L-glutamine amido-ligase (ADP-forming), EC 6.3.5.11
   2 H(+) + 2 ADP + 2 L-glutamate + 2 phosphate + cob(II)yrinic acid a,c diamide(4-) ⇌ cob(II)yrinate(6-) + 2 H2O + 2 ATP + 2 L-glutamine zwitterion  (intracellular)
   Genes: Slip_0934
   KEGG R05815

18. R05814, EC 5.4.1.2
   cob(II)yrinate(6-) ⇌ cobalt-precorrin-8X  (intracellular)
   Genes: Slip_0926
   KEGG R05814

19. R05224, EC 6.3.5.9
   2 H2O + 2 ATP + 2 L-glutamine zwitterion + hydrogenobyrinate ⇌ 2 H(+) + 2 ADP + 2 L-glutamate + 2 phosphate + hydrogenobyrinate a,c-diamide  (intracellular)
   Genes: Slip_0934 or MetaCyc_GHUR_351_MONOMER or MetaCyc_GHUR_352_MONOMER or MetaCyc_GHUR_953_MONOMER or MetaCyc_GHUR_994_MONOMER or MetaCyc_GHUR_1769_MONOMER or MetaCyc_GHUR_2019_MONOMER or MetaCyc_GHUR_2432_MONOMER
   KEGG R05224

20. R05225, EC 6.3.5.10
   4 H(+) + 4 ADP + adenosylcobyrate + 4 L-glutamate + 4 phosphate ⇌ adenosylcob(III)yrinate a,c-diamide + 4 H2O + 4 ATP + 4 L-glutamine zwitterion  (intracellular)
   Genes: Slip_2107 or MetaCyc_GHUR_2154_MONOMER
   KEGG R05225

21. ATP:cob(I)yrinic acid-a,c-diamide Cobeta-adenosyltransferase, EC 2.5.1.17
   H(+) + ATP + Cob(I)yrinate a,c diamide ⇌ adenosylcob(III)yrinate a,c-diamide + triphosphate(4-)  (intracellular)
   Genes: Slip_0757 or Slip_1463
   KEGG R05220

22. ATP:cobinamide Cobeta-adenosyltransferase, EC 2.5.1.17
   H(+) + cob(I)inamide + ATP ⇌ triphosphate(4-) + adenosylcobinamide  (intracellular)
   Genes: Slip_0757 or Slip_1463 or MetaCyc_GHUR_775_MONOMER or MetaCyc_GHUR_1488_MONOMER
   KEGG R07268

23. R05221, EC 2.7.1.156
   H(+) + ADP + adenosylcobinamide phosphate(1-) ⇌ ATP + adenosylcobinamide  (intracellular)
   Genes: Slip_2105
   KEGG R05221

24. R06558, EC 2.7.1.156
   H(+) + GTP + adenosylcobinamide ⇌ H(+) + GDP(2-) + adenosylcobinamide phosphate(1-)  (intracellular)
   Genes: Slip_2105
   KEGG R06558

25. R05222, EC 2.7.7.62
   H(+) + GTP + adenosylcobinamide phosphate(1-) ⇌ diphosphate(3-) + adenosylcobinamide-GDP  (intracellular)
   Genes: Slip_2105 or MetaCyc_GHUR_2152_MONOMER
   KEGG R05222

26. R05223, EC 2.7.8.26
   H(+) + GMP(3-) + adenosylcobalamin ⇌ adenosylcobinamide-GDP + alpha-ribazole  (intracellular)
   Genes: Slip_1714 or MetaCyc_GHUR_1754_MONOMER
   KEGG R05223

27. R04594, EC 3.1.3.73
   alpha-ribazole + phosphate ⇌ alpha-ribazole 5'-phosphate(2-) + H2O  (intracellular)
   Genes: MetaCyc_GHUR_1477_MONOMER
   KEGG R04594

28. Nicotinate-nucleotide:dimethylbenzimidazole phospho-D-ribosyltransferase, EC 2.4.2.21
   H(+) + alpha-ribazole 5'-phosphate(2-) + nicotinate ⇌ 5,6-dimethylbenzimidazole + nicotinate beta-D-ribonucleotide  (intracellular)
   Genes: Slip_0260 or MetaCyc_GHUR_270_MONOMER
   KEGG R04148

29. L-glutamate:tRNA(Glu) ligase (AMP-forming), EC 6.1.1.17, 6.1.1.24
   ATP + L-glutamate + tRNA(Glu) ⇌ diphosphate(3-) + AMP + L-glutamyl-tRNA(Glu)  (intracellular)
   Genes: Slip_2261 or MetaCyc_GHUR_2314_MONOMER
   KEGG R05578

30. L-glutamate-semialdehyde: NADP+ oxidoreductase(L-glutamyl-tRNA(Glu)-forming), EC 1.2.1.70
   H(+) + NADPH + L-glutamyl-tRNA(Glu) ⇌ (S)-4-amino-5-oxopentanoic acid zwitterion + NADP(+) + tRNA(Glu)  (intracellular)
   Genes: Slip_1428 or MetaCyc_GHUR_1452_MONOMER
   KEGG R04109

31. (S)-4-Amino-5-oxopentanoate 4,5-aminomutase, EC 5.4.3.8
   5-aminolevulinate ⇌ (S)-4-amino-5-oxopentanoic acid zwitterion  (intracellular)
   Genes: Slip_1420 or MetaCyc_GHUR_1444_MONOMER
   KEGG R02272

32. R05812, EC 1.3.1.54
   H(+) + cobalt-precorrin-6A + NADPH ⇌ NADP(+) + cobalt-dihydro-precorrin 6  (intracellular)
   Genes: Slip_0920
   KEGG R05812

33. precorrin-6Y:NADP+ oxidoreductase, EC 1.3.1.54
   H(+) + H(+) + precorrin-6A + NADPH ⇌ NADP(+) + precorrin-6B  (intracellular)
   Genes: Slip_0920
   KEGG R05150

34. magnesium-protoporphyrin-IX 13-monomethyl ester,NADPH:oxygen oxidoreductase (hydroxylating), EC 1.14.13.81
   H2O + NADP(+) + 131-hydroxy-magnesium-protoporphyrin IX 13-monomethyl ester ⇌ H(+) + dioxygen + NADPH + magnesium-protoporphyrin IX 13-monomethyl ester  (intracellular)
   KEGG R06265

35. Coproporphyrinogen:oxygen oxidoreductase(decarboxylating), EC 1.3.3.3
   2 H(+) + dioxygen + coproporphyrinogen III(4-) ⇌ 2 CO(2) + 2 H2O + protoporphyrinogen(2-)  (intracellular)
   Genes: Slip_0773 or Slip_1654
   KEGG R03220

36. Uroporphyrinogen-III carboxy-lyase, EC 4.1.1.37
   4 H(+) + uroporphyrinogen III(8-) ⇌ 4 CO(2) + coproporphyrinogen III(4-)  (intracellular)
   Genes: Slip_0318 or Slip_1697 or MetaCyc_GHUR_330_MONOMER or MetaCyc_GHUR_1736_MONOMER
   KEGG R03197

37. L-threonine-O-3-phosphate carboxy-lyase, EC 4.1.1.81
   H(+) + O-phosphonato-L-threonine(2-) ⇌ CO(2) + (R)-1-ammoniopropan-2-yl phosphate(1-)  (intracellular)
   Genes: Slip_0933 or MetaCyc_GHUR_952_MONOMER
   KEGG R06530

38. adenosylcobyric acid:(R)-1-aminopropan-2-yl phosphate ligase, EC 6.3.1.10
   H(+) + ADP + adenosylcobinamide phosphate(1-) + phosphate ⇌ (R)-1-ammoniopropan-2-yl phosphate(1-) + ATP + adenosylcobyrate  (intracellular)
   Genes: Slip_2106 or MetaCyc_GHUR_2153_MONOMER
   KEGG R06529

39. adenosylcobyric acid:(R)-1-aminopropan-2-ol ligase (ADP-forming), EC 6.3.1.10
   H(+) + adenosylcobinamide + ADP + phosphate ⇌ (2R)-2-hydroxypropylammonium + ATP + adenosylcobyrate  (intracellular)
   Genes: Slip_2106
   KEGG R07302

40. adenosylcobinamide amidohydrolase, EC 3.5.1.90
   H2O + adenosylcobinamide ⇌ (2R)-2-hydroxypropylammonium + adenosylcobyrate  (intracellular)
   Genes: Slip_2106
   KEGG R05226

41. protoporphyrinogen-IX:oxygen oxidoreductase, EC 1.3.3.4
   3 hydrogen peroxide + Protoporphyrin ⇌ protoporphyrinogen(2-) + 3 dioxygen  (intracellular)
   KEGG R03222

42. magnesium-protoporphyrin-IX 13-monomethyl ester,NADPH:oxygen oxidoreductase (hydroxylating), EC 1.14.13.81
   2 H2O + NADP(+) + 131-oxo-magnesium-protoporphyrin IX 13-monomethyl ester ⇌ H(+) + dioxygen + NADPH + 131-hydroxy-magnesium-protoporphyrin IX 13-monomethyl ester  (intracellular)
   KEGG R06266

43. magnesium-protoporphyrin-IX 13-monomethyl ester,NADPH:oxygen oxidoreductase (hydroxylating), EC 1.14.13.81
   2 H2O + NADP(+) + divinyl protochlorophyllide a ⇌ H(+) + dioxygen + NADPH + 131-oxo-magnesium-protoporphyrin IX 13-monomethyl ester  (intracellular)
   KEGG R06267

44. Chlorophyllide-a:NADP+ 7,8-oxidoreductase, EC 1.3.1.33
   H(+) + NADPH + monovinyl protochlorophyllide a ⇌ NADP(+) + chlorophyllide a  (intracellular)
   KEGG R03845

45. ATP-dependent ferredoxin:protochlorophyllide-a 7,8-oxidoreductase, EC 1.3.7.7
   reduced ferredoxin + 2 ATP + chlorophyllide a ⇌ oxidized ferredoxin + 2 ADP + 2 phosphate + monovinyl protochlorophyllide a  (intracellular)
   KEGG R06282

46. chlorophyllide-a:NADP+ oxidoreductase, EC 1.3.1.33, 1.3.1.75
   H(+) + NADPH + divinyl protochlorophyllide a ⇌ NADP(+) + monovinyl protochlorophyllide a  (intracellular)
   KEGG R06896

47. ATP:cob(I)alamin Co-beta-adenosyltransferase, EC 2.5.1.17
   H(+) + ATP + cob(I)alamin ⇌ triphosphate(4-) + adenosylcobalamin  (intracellular)
   Genes: MetaCyc_GHUR_775_MONOMER or MetaCyc_GHUR_1488_MONOMER
   KEGG R01492

48. S-Adenosyl-L-methionine:uroporphyrin-III C-methyltransferase, EC 4.99.1.4
   H(+) + 2 H(+) + siroheme ⇌ Fe(2+) + sirohydrochlorin  (intracellular)
   Genes: Slip_1429 or MetaCyc_GHUR_1453_MONOMER
   KEGG R02864

49. protoheme ferro-lyase (protoporphyrin-forming), EC 4.99.1.1
   2 H(+) + heme b ⇌ Fe(2+) + Protoporphyrin  (intracellular)
   KEGG R00310

50. Hydroxymethylbilane hydro-lyase(cyclizing), EC 4.2.1.75
   H2O + uroporphyrinogen III(8-) ⇌ preuroporphyrinogen(8-)  (intracellular)
   Genes: Slip_1426
   KEGG R03165

51. porphobilinogen:(4-[2-carboxyethyl]-3-[carboxymethyl]pyrrol-2-yl)methyltransferase (hydrolysing), EC 2.5.1.61, 4.2.1.24, 4.3.1.8
   H2O + 4 porphobilinogen(1-) ⇌ 4 NH4(+) + preuroporphyrinogen(8-)  (intracellular)
   Genes: Slip_1427
   KEGG R00084

52. 5-aminolevulinate hydro-lyase (adding 5-aminolevulinate and cyclizing; porphobilinogen-forming), EC 4.2.1.24
   H(+) + 2 H2O + porphobilinogen(1-) ⇌ 2 5-aminolevulinate  (intracellular)
   Genes: Slip_1424 or MetaCyc_GHUR_1448_MONOMER
   KEGG R00036

53. Precorrin 8X 11,12-methylmutase, EC 5.4.1.2
   H(+) + precorrin-8X(7-) ⇌ hydrogenobyrinate  (intracellular)
   Genes: Slip_0926 or MetaCyc_GHUR_945_MONOMER
   KEGG R05177

Genes: Slip_0773, Slip_1654, MetaCyc_GHUR_1690_MONOMER, MetaCyc_GHUR_791_MONOMER, Slip_2058, Slip_2059, Slip_2093, MetaCyc_GHUR_957_MONOMER, MetaCyc_GHUR_1138_MONOMER, MetaCyc_GHUR_2106_MONOMER, MetaCyc_GHUR_2140_MONOMER, Slip_0318, Slip_1697, MetaCyc_GHUR_330_MONOMER, MetaCyc_GHUR_1736_MONOMER, Slip_1426, Slip_1427, Slip_1424, MetaCyc_GHUR_1448_MONOMER, Slip_1420, MetaCyc_GHUR_1444_MONOMER, Slip_1428, MetaCyc_GHUR_1452_MONOMER, Slip_1429, MetaCyc_GHUR_1453_MONOMER, Slip_0928, MetaCyc_GHUR_947_MONOMER, Slip_0927, Slip_0921, Slip_0923, Slip_0920, MetaCyc_GHUR_942_MONOMER, Slip_0926, MetaCyc_GHUR_945_MONOMER, Slip_0934, MetaCyc_GHUR_351_MONOMER, MetaCyc_GHUR_352_MONOMER, MetaCyc_GHUR_953_MONOMER, MetaCyc_GHUR_994_MONOMER, MetaCyc_GHUR_1769_MONOMER, MetaCyc_GHUR_2019_MONOMER, MetaCyc_GHUR_2432_MONOMER, Slip_0757, Slip_1463, Slip_2107, MetaCyc_GHUR_2154_MONOMER, MetaCyc_GHUR_775_MONOMER, MetaCyc_GHUR_1488_MONOMER, Slip_2105, MetaCyc_GHUR_2152_MONOMER, Slip_0933, MetaCyc_GHUR_952_MONOMER, Slip_1714, MetaCyc_GHUR_1754_MONOMER, Slip_0260, MetaCyc_GHUR_270_MONOMER, Slip_2106, MetaCyc_GHUR_2153_MONOMER, Slip_0922, Slip_0925, Slip_2261, MetaCyc_GHUR_2314_MONOMER, MetaCyc_GHUR_1477_MONOMER